A KEGG organism pathway
Organism: Cereibacter sphaeroides ATCC 17025 (Prokaryotes > Bacteria > Alphaproteobacteria > Cereibacter)
Genes are placed on KEGG's reference pathway by orthology. The organism may not use every step.

Reaction sequence 1
(1) Pyruvate + Thiamin diphosphate => 2-(alpha-Hydroxyethyl)thiamine diphosphate. Pyruvate + Thiamin diphosphate <=> 2-(alpha-Hydroxyethyl)thiamine diphosphate + CO2 (R00014, EC 1.2.4.1). Catalysed by pyruvate dehydrogenase E1 component subunit alpha: Rsph17025_1094; pyruvate dehydrogenase E1 component subunit beta: Rsph17025_1093.
(2) 2-(alpha-Hydroxyethyl)thiamine diphosphate + Enzyme N6-(lipoyl)lysine <=> [Dihydrolipoyllysine-residue acetyltransferase] S-acetyldihydrolipoyllysine + Thiamin diphosphate (R03270, EC 1.2.4.1). Catalysed by pyruvate dehydrogenase E1 component subunit alpha: Rsph17025_1094; pyruvate dehydrogenase E1 component subunit beta: Rsph17025_1093.
(3) [Dihydrolipoyllysine-residue acetyltransferase] S-acetyldihydrolipoyllysine <=> Acetyl-CoA + Enzyme N6-(dihydrolipoyl)lysine. Acetyl-CoA + Enzyme N6-(dihydrolipoyl)lysine <=> CoA + [Dihydrolipoyllysine-residue acetyltransferase] S-acetyldihydrolipoyllysine (R02569, EC 2.3.1.12). Catalysed by pyruvate dehydrogenase E2 component (dihydrolipoyllysine-residue acetyltransferase): Rsph17025_1092.
Alternative to steps 1-3: Pyruvate => Acetyl-CoA. Pyruvate + CoA + NAD+ <=> Acetyl-CoA + CO2 + NADH + H+ (R00209, EC 1.2.1.104). Catalysed by pyruvate dehydrogenase E1 component subunit alpha: Rsph17025_1094; pyruvate dehydrogenase E1 component subunit beta: Rsph17025_1093; dihydrolipoyl dehydrogenase: Rsph17025_1847, Rsph17025_0074; pyruvate dehydrogenase E2 component (dihydrolipoyllysine-residue acetyltransferase): Rsph17025_1092.
(4) Enzyme N6-(dihydrolipoyl)lysine <=> Enzyme N6-(lipoyl)lysine. Enzyme N6-(dihydrolipoyl)lysine + NAD+ <=> Enzyme N6-(lipoyl)lysine + NADH + H+ (R07618, EC 1.8.1.4). Catalysed by dihydrolipoyl dehydrogenase: Rsph17025_1847, Rsph17025_0074.

Reaction sequence 2
(1) Acetyl-CoA <=> Acetyl phosphate. Acetyl-CoA + Orthophosphate <=> CoA + Acetyl phosphate (R00230, EC 2.3.1.8). Catalysed by phosphate acetyltransferase: Rsph17025_2693.
(2) Acetyl phosphate <=> Acetate. ATP + Acetate <=> ADP + Acetyl phosphate (R00315, EC 2.7.2.1). Catalysed by acetate kinase: Rsph17025_2692.

Reaction sequence 3
(1) (S)-Malate <=> Pyruvate + CO2. (S)-Malate + NADP+ <=> Pyruvate + CO2 + NADPH + H+ (R00216, EC 1.1.1.40). Catalysed by malate dehydrogenase (oxaloacetate-decarboxylating)(NADP+): Rsph17025_2654, Rsph17025_0274.
(2) Pyruvate <=> Phosphoenolpyruvate. ATP + Pyruvate + Orthophosphate <=> AMP + Phosphoenolpyruvate + Diphosphate (R00206, EC 2.7.9.1). Catalysed by pyruvate, orthophosphate dikinase: Rsph17025_0645.

Further reactions
Oxaloacetate <=> (S)-Malate. (S)-Malate + NAD+ <=> Oxaloacetate + NADH + H+ (R00342, EC 1.1.1.37). Catalysed by malate dehydrogenase: Rsph17025_0080.
Phosphoenolpyruvate => Pyruvate. ATP + Pyruvate <=> ADP + Phosphoenolpyruvate (R00200, EC 2.7.1.40). Catalysed by pyruvate kinase: Rsph17025_2486.
Acetate <=> Acetyl adenylate. ATP + Acetate <=> Diphosphate + Acetyl adenylate (R00316, EC 6.2.1.1). Catalysed by acetyl-CoA synthetase: Rsph17025_0782, Rsph17025_0510.
Acetyl adenylate <=> Acetyl-CoA. Acetyl adenylate + CoA <=> AMP + Acetyl-CoA (R00236, EC 6.2.1.1). Catalysed by acetyl-CoA synthetase: Rsph17025_0782, Rsph17025_0510.
Acetyl-CoA => Acetoacetyl-CoA. 2 Acetyl-CoA <=> CoA + Acetoacetyl-CoA (R00238, EC 2.3.1.9). Catalysed by acetyl-CoA C-acetyltransferase: Rsph17025_0012, Rsph17025_2466, Rsph17025_2295, Rsph17025_3940.
Acetyl-CoA => (R)-2-Hydroxybutane-1,2,4-tricarboxylate. Acetyl-CoA + H2O + 2-Oxoglutarate <=> (R)-2-Hydroxybutane-1,2,4-tricarboxylate + CoA (R00271, EC 2.3.3.14). Catalysed by homocitrate synthase NifV: Rsph17025_1258.
Acetyl-CoA => (S)-Malate. (S)-Malate + CoA <=> Acetyl-CoA + H2O + Glyoxylate (R00472, EC 2.3.3.9). Catalysed by malate synthase: Rsph17025_3079.
Pyruvate => Oxaloacetate. ATP + Pyruvate + HCO3- <=> ADP + Orthophosphate + Oxaloacetate (R00344, EC 6.4.1.1). Catalysed by pyruvate carboxylase: Rsph17025_0677.
Acetate <=> Acetyl-CoA. Succinyl-CoA + Acetate <=> Acetyl-CoA + Succinate (R10343, EC 2.8.3.18). Catalysed by succinyl-CoA:acetate CoA-transferase: Rsph17025_2183.
Acetyl-CoA => Malonyl-CoA. ATP + Acetyl-CoA + HCO3- <=> ADP + Orthophosphate + Malonyl-CoA (R00742, EC 6.4.1.2). Catalysed by acetyl-CoA carboxylase, biotin carboxylase subunit: Rsph17025_1454; acetyl-CoA carboxylase carboxyl transferase subunit alpha: Rsph17025_2479; acetyl-CoA carboxylase carboxyl transferase subunit beta: Rsph17025_2986; acetyl-CoA carboxylase biotin carboxyl carrier protein: Rsph17025_1455.
Acetyl-CoA <=> Acetate. Acetyl-CoA + Propanoate <=> Acetate + Propanoyl-CoA (R00928, EC 2.8.3.1). Catalysed by propionate CoA-transferase: Rsph17025_1555, Rsph17025_1541.
Acetyl-CoA => alpha-Isopropylmalate. alpha-Isopropylmalate + CoA <=> Acetyl-CoA + 3-Methyl-2-oxobutanoic acid + H2O (R01213, EC 2.3.3.13). Catalysed by 2-isopropylmalate synthase: Rsph17025_1598, Rsph17025_2072.
(R)-Lactate => Pyruvate. (R)-Lactate + 2 Ferricytochrome c <=> Pyruvate + 2 Ferrocytochrome c + 2 H+ (R00197, EC 1.1.2.4). Catalysed by D-lactate dehydrogenase (cytochrome): Rsph17025_0705.
(R)-Lactate <=> Pyruvate. (R)-Lactate + NAD+ <=> Pyruvate + NADH + H+ (R00704, EC 1.1.1.28). Catalysed by D-lactate dehydrogenase: Rsph17025_2329.
Oxaloacetate <=> Phosphoenolpyruvate. ATP + Oxaloacetate <=> ADP + Phosphoenolpyruvate + CO2 (R00341, EC 4.1.1.49). Catalysed by phosphoenolpyruvate carboxykinase (ATP): Rsph17025_2566.
Phosphoenolpyruvate => Pyruvate. Nucleoside triphosphate + Pyruvate <=> NDP + Phosphoenolpyruvate (R02320, EC 2.7.1.40). Catalysed by pyruvate kinase: Rsph17025_2486.
(S)-Malate <=> Fumarate. (S)-Malate <=> Fumarate + H2O (R01082, EC 4.2.1.2). Catalysed by fumarate hydratase, class II: Rsph17025_0721.
(S)-Lactate => Pyruvate. (S)-Lactate + 2 Ferricytochrome c <=> Pyruvate + 2 Ferrocytochrome c + 2 H+ (R00196, EC 1.1.2.3). Catalysed by L-lactate dehydrogenase (cytochrome): Rsph17025_0350.
Acetaldehyde <=> Acetate. Acetaldehyde + NAD+ + H2O <=> Acetate + NADH + H+ (R00710, EC 1.2.1.3). Catalysed by aldehyde dehydrogenase (NAD+): Rsph17025_3348, Rsph17025_2910.
Ethanol <=> Acetaldehyde. Ethanol + NAD+ <=> Acetaldehyde + NADH + H+ (R00754, EC 1.1.1.1). Catalysed by S-(hydroxymethyl)glutathione dehydrogenase / alcohol dehydrogenase: Rsph17025_1947.
(R)-S-Lactoylglutathione => (R)-Lactate. (R)-S-Lactoylglutathione + H2O <=> Glutathione + (R)-Lactate (R01736, EC 3.1.2.6). Catalysed by hydroxyacylglutathione hydrolase: Rsph17025_2206.
(R)-Lactaldehyde <=> Methylglyoxal. (R)-Lactaldehyde + NAD+ <=> Methylglyoxal + NADH + H+ (R02527, EC 1.1.1.79). Catalysed by glyoxylate/hydroxypyruvate reductase: Rsph17025_2055.
(R)-S-Lactoylglutathione <=> Methylglyoxal. (R)-S-Lactoylglutathione <=> Glutathione + Methylglyoxal (R02530, EC 4.4.1.5). Catalysed by lactoylglutathione lyase: Rsph17025_0845, Rsph17025_3968.

The pathway described above: Pyruvate metabolism - Cereibacter sphaeroides ATCC 17025
KEGG pathway rsq00620
Class: Metabolism > Carbohydrate metabolism

Modules complete in this genome
Phosphate acetyltransferase-acetate kinase pathway, acetyl-CoA => acetate (M00579)
Pyruvate oxidation, pyruvate => acetyl-CoA (M00307)
CAM (Crassulacean acid metabolism), light (M00169)
